Biosynthesis of various plant secondary metabolites - Proteus sp. NMG38-2
KEGG pathway pron00999
Organism: Proteus sp. NMG38-2 (Prokaryotes > Bacteria > Enterobacteria > Proteus)
Derived from the reference map by orthology, which does not show that the pathway is active here.
Only part of this genome's gene assignments is listed here.
Class: Metabolism > Biosynthesis of other secondary metabolites

Reactions
- L-Methionine => S-Adenosyl-L-methionine. Orthophosphate + Diphosphate + S-Adenosyl-L-methionine <=> ATP + L-Methionine + H2O (R00177, EC 2.5.1.6). Catalysed by S-adenosylmethionine synthetase: metK (LG402_15030).
- 3-Dehydroshikimate => 3,5-Dehydroshikimate. 3-Dehydroshikimate + NADP+ <=> 3,5-Dehydroshikimate + NADPH + H+ (R12885, EC 1.1.1.25). Catalysed by shikimate dehydrogenase: aroE (LG402_00840).
